One subsystem of Path2Models BMID000000142048, a genome-scale metabolic model of Haemophilus influenzae (strain PittEE): 1 reaction and 3 genes.
The model assigns no subsystems; reactions are grouped by the KEGG pathway of their KEGG reaction, so a group may be only a fragment of its pathway. Arrows are two-way because the pipeline did not curate directions.

reaction | equation | compartment | EC | gene rule | PMID
(1S,2R)-1-C-(indol-3-yl)glycerol 3-phosphate D-glyceraldehyde-3-phosphate-lyase | indole + D-glyceraldehyde 3-phosphate <-> (1S,2R)-1-C-(indol-3-yl)glycerol 3-phosphate(2-) | intracellular | 4.1.2.8, 4.2.1.20 | CGSHiEE_04745 or MetaCyc_GJDD_902_MONOMER or MetaCyc_GJDD_903_MONOMER | -

Subsystem: Benzoxazinoid biosynthesis